Cardiolipin Biosynthesis CL(i-15:0/a-17:0/i-17:0/a-21:0) (PW374898)

Organism: Homo sapiens
Category: Metabolic

Reactions among these elements
1. Dihydroxyacetone phosphate + NADH => Glycerol 3-phosphate + NAD; enzyme: Glycerol-3-phosphate dehydrogenase [NAD(+)], cytoplasmic (GPD1)
2. Isopentadecanoyl-CoA + Glycerol 3-phosphate => Coenzyme A + LysoPA(i-15:0/0:0); enzyme: Glycerol-3-phosphate acyltransferase

Proteins
Glycerol-3-phosphate dehydrogenase [NAD(+)], cytoplasmic (GPD1, P21695); 1-Acyl-sn-glycerol-3-phosphate acyltransferase epsilon (AGPAT5, Q9NUQ2); Phosphatidate cytidylyltransferase 2 (CDS2, O95674); CDP-diacylglycerol--glycerol-3-phosphate 3-phosphatidyltransferase, mitochondrial (PGS1, Q32NB8); Phosphatidylglycerophosphatase and protein-tyrosine phosphatase 1 (PTPMT1, Q8WUK0); Cardiolipin synthase (CRLS1, Q9UJA2); Glycerol-3-phosphate acyltransferase

Genes in the diagram
GPAM

Metabolites
Anteisoheptadecanoyl-CoA; CDP-DG(i-15:0/a-17:0); CDP-DG(i-17:0/a-21:0); Coenzyme A; Cytidine monophosphate; Cytidine triphosphate; Dihydroxyacetone phosphate; Glycerol 3-phosphate; Hydrogen Ion; Isopentadecanoyl-CoA; LysoPA(i-15:0/0:0); NAD; NADH; PG(16:0/16:0); Phosphate; Pyrophosphate; Water

Summary
Cardiolipin (CL) is an important component of the inner mitochondrial membrane where it constitutes about 20% of the total lipid composition. It is essential for the optimal function of numerous enzymes that are involved in mitochondrial energy metabolism (Wikipedia). Cardiolipin biosynthesis occurs mainly in the mitochondria, but there also exists an alternative synthesis route for CDP-diacylglycerol that takes place in the endoplasmic reticulum. This second route may supplement this pathway. All membrane-localized enzymes are coloured dark green in the image. First, dihydroxyacetone phosphate (or glycerone phosphate) from glycolysis is used by the cytosolic enzyme glycerol-3-phosphate dehydrogenase [NAD(+)] to synthesize sn-glycerol 3-phosphate. Second, the mitochondrial outer membrane enzyme glycerol-3-phosphate acyltransferase esterifies an acyl-group to the sn-1 position of sn-glycerol 3-phosphate to form 1-acyl-sn-glycerol 3-phosphate (lysophosphatidic acid or LPA). Third, the enzyme 1-acyl-sn-glycerol-3-phosphate acyltransferase converts LPA into phosphatidic acid (PA or 1,2-diacyl-sn-glycerol 3-phosphate) by esterifying an acyl-group to the sn-2 position of the glycerol backbone. PA is then transferred to the inner mitochondrial membrane to continue cardiolipin synthesis. Fourth, magnesium-dependent phosphatidate cytidylyltransferase catalyzes the conversion of PA into CDP-diacylglycerol. Fifth, CDP-diacylglycerol--glycerol-3-phosphate 3-phosphatidyltransferase synthesizes phosphatidylglycerophosphate (PGP). Sixth, phosphatidylglycerophosphatase and protein-tyrosine phosphatase dephosphorylates PGP to form phosphatidylglycerol (PG). Last, cardiolipin synthase catalyzes the synthesis of cardiolipin by transferring a phosphatidyl group from a second CDP-diacylglycerol to PG. It requires a divalent metal cation cofactor.

References
PMID 16678169, PMID 21173190, PMID 22409430, PMID 16460752